One subsystem of AGORA2 Campylobacter coli LMG 23342, a genome-scale metabolic model of Campylobacter coli LMG 23342, version 2.01: 12 reactions and 11 genes.

reaction | equation | compartment | EC | gene rule | PMID
NAD Kinase | ATP + NAD+ → ADP + H+ + NADP+ | cytosol | 2.7.1.23 | CCO78_RS06365 | -
NAD kinase (dTTP) | dTTP + NAD+ → dTDP + H+ + NADP+ | cytosol | 2.7.1.23 | CCO78_RS06365 | -
nicotinamide-nucleotide adenylyltransferase | ATP + H+ + NMN → NAD+ + Diphosphate | cytosol | 2.7.7.1, 2.7.7.18 | CCO78_RS06655 | -
NMN phosphatase | ADP + H+ + NMN → ATP + N-Ribosylnicotinamide | cytosol | 3.1.3.2 | CCO78_RS07470 | -
Purine-Nucleoside Phosphorylase | phosphate + N-Ribosylnicotinamide ⇌ H+ + Nicotinamide + alpha-D-Ribose 1-phosphate | cytosol | 2.4.2.-, 2.4.2.1 | FOC43_RS07225 [WP_002779357.1] | -
nicotinamidase | H2O + Nicotinamide → Nicotinate + Ammonium | cytosol | 3.5.1.19 | CCO78_RS00910 | -
NAPRTase | H+ + Nicotinate + 5-Phospho-alpha-D-ribose 1-diphosphate → Nicotinate D-ribonucleotide + Diphosphate | cytosol | 2.4.2.11 | WP_002777808.1 or WP_002792024.1 or CCO78_RS05920 | -
Nicotinate-Nucleotide Adenylyltransferase | ATP + H+ + Nicotinate D-ribonucleotide → Deamino-NAD+ + Diphosphate | cytosol | 2.7.7.1, 2.7.7.18 | 887305.3.346_4.peg | -
NAD synthase (nh3) | ATP + Deamino-NAD+ + Ammonium → AMP + H+ + NAD+ + Diphosphate | cytosol | 6.3.1.5, 6.3.5.1 | 887305.3.1632.peg | -
NAD Synthase (Glutamine-Hydrolysing) | ATP + Deamino-NAD+ + L-glutamine + H2O → AMP + L-glutamate + H+ + NAD+ + Diphosphate | cytosol | 6.3.5.1 | purS [WP_002776055.1] | -
Nicotinate-nucleotide dimethylbenzimidazole phosphoribosyltransferase | 5,6-Dimethylbenzimidazole + Nicotinate D-ribonucleotide → N1-(5-Phospho-alpha-D-ribosyl)-5,6-dimethylbenzimidazole + H+ + Nicotinate | cytosol | 2.4.2.21 | - | -
nucleotide phosphatase | H+ + Nicotinate + alpha-D-Ribose 1-phosphate ⇌ Nicotinate D-ribonucleoside + phosphate | cytosol | 2.4.2.1 | FOC43_RS07225 [WP_002779357.1] | -

Genes: CCO78_RS06365, 887305.3.1632.peg, purS, WP_002777808.1, WP_002792024.1, CCO78_RS05920, CCO78_RS06655, CCO78_RS07470, CCO78_RS00910, 887305.3.346_4.peg, FOC43_RS07225

Subsystem: NAD metabolism